One subsystem of GCA_900200035.1 (dienerlab/2026_strain_course), a genome-scale metabolic model of an organism or community that the file does not name: 58 reactions and 15 genes.

- H2O + Sucrose → D-Glucose + D-Fructose in the cytosol. sucrose glucohydrolase (EC 3.2.1.20), encoded by FZTC01000010_1_113 or FZTC01000015_1_175 or FZTC01000015_1_454 or FZTC01000015_1_786 or FZTC01000023_1_81.
- D-Glucose + ATP → H+ + ADP + D-glucose-6-phosphate in the cytosol. ATP:D-glucose 6-phosphotransferase (EC 2.7.1.1, 2.7.1.2), encoded by FZTC01000022_1_268.
- Glucose-1-phosphate ⇌ D-glucose-6-phosphate in the cytosol. alpha-D-Glucose 1-phosphate 1,6-phosphomutase (EC 5.4.2.2), encoded by FZTC01000015_1_635 or FZTC01000021_1_69.
- D-Glucose + ITP → H+ + D-glucose-6-phosphate + IDP in the cytosol. ITP:D-glucose 6-phosphotransferase (EC 2.7.1.1, 2.7.1.2), encoded by FZTC01000022_1_268.
- D-Glucose + dATP → H+ + D-glucose-6-phosphate + dADP in the cytosol. dATP:D-glucose 6-phosphotransferase (EC 2.7.1.1, 2.7.1.2), encoded by FZTC01000022_1_268.
- Maltose + Amylotriose ⇌ D-Glucose + Maltotetraose in the cytosol. Amylomaltase (maltotriose) (EC 2.4.1.25), encoded by FZTC01000052_1_54.
- Maltose + Maltotetraose ⇌ D-Glucose + Maltopentaose in the cytosol. Amylomaltase (maltotetraose) (EC 2.4.1.25), encoded by FZTC01000052_1_54.
- Maltose + Maltopentaose ⇌ D-Glucose + Maltohexaose in the cytosol. Amylomaltase (maltopentaose) (EC 2.4.1.25), encoded by FZTC01000052_1_54.
- Maltose + Maltohexaose ⇌ D-Glucose + Maltoheptaose in the cytosol. Amylomaltase (maltohexaose) (EC 2.4.1.25), encoded by FZTC01000052_1_54.
- ATP + D-Fructose → H+ + ADP + D-fructose-6-phosphate in the cytosol. ATP:D-fructose 6-phosphotransferase (EC 2.7.1.1, 2.7.1.2), encoded by FZTC01000015_1_457 or FZTC01000019_1_396 or FZTC01000022_1_268 or FZTC01000053_1_97.
- D-Fructose + ITP → H+ + IDP + D-fructose-6-phosphate in the cytosol. ITP:D-fructose 6-phosphotransferase (EC 2.7.1.1, 2.7.1.2), encoded by FZTC01000022_1_268.
- D-Fructose + dATP → H+ + D-fructose-6-phosphate + dADP in the cytosol. dATP:D-fructose 6-phosphotransferase (EC 2.7.1.1, 2.7.1.2), encoded by FZTC01000022_1_268.
- ATP + D-Fructose → H+ + ADP + 6-O-phosphonato-beta-D-fructofuranose in the cytosol. ATP:D-fructose 6-phosphotransferase (EC 2.7.1.1, 2.7.1.2), encoded by FZTC01000015_1_457 or FZTC01000019_1_396 or FZTC01000022_1_268 or FZTC01000053_1_97.
- D-Fructose + ITP → H+ + IDP + 6-O-phosphonato-beta-D-fructofuranose in the cytosol. ITP:D-fructose 6-phosphotransferase (EC 2.7.1.1, 2.7.1.2), encoded by FZTC01000022_1_268.
- D-Fructose + dATP → H+ + dADP + 6-O-phosphonato-beta-D-fructofuranose in the cytosol. dATP:D-fructose 6-phosphotransferase (EC 2.7.1.1, 2.7.1.2), encoded by FZTC01000022_1_268.
- Ribose 1-phosphate ⇌ ribose-5-phosphate in the cytosol. D-Ribose 1,5-phosphomutase (EC 5.4.2.2), encoded by FZTC01000014_1_129 or FZTC01000015_1_635 or FZTC01000021_1_69.
- ATP + D-Mannose → H+ + ADP + D-mannose-6-phosphate in the cytosol. ATP:D-mannose 6-phosphotransferase (EC 2.7.1.1, 2.7.1.2), encoded by FZTC01000022_1_268.
- ITP + D-Mannose → H+ + IDP + D-mannose-6-phosphate in the cytosol. ITP:D-mannose 6-phosphotransferase (EC 2.7.1.1, 2.7.1.2), encoded by FZTC01000022_1_268.
- dATP + D-Mannose → H+ + D-mannose-6-phosphate + dADP in the cytosol. dATP:D-mannose 6-phosphotransferase (EC 2.7.1.1, 2.7.1.2), encoded by FZTC01000022_1_268.
- ATP + GLUM → H+ + ADP + D-Glucosamine phosphate in the cytosol. ATP:D-glucosamine 6-phosphotransferase (EC 2.7.1.1, 2.7.1.2), encoded by FZTC01000022_1_268.
- ITP + GLUM → H+ + IDP + D-Glucosamine phosphate in the cytosol. ITP:D-glucosamine 6-phosphotransferase (EC 2.7.1.1, 2.7.1.2), encoded by FZTC01000022_1_268.
- dATP + GLUM → H+ + D-Glucosamine phosphate + dADP in the cytosol. dATP:D-glucosamine 6-phosphotransferase (EC 2.7.1.1, 2.7.1.2), encoded by FZTC01000022_1_268.
- ATP + D-Hexose → ADP + D-Hexose 6-phosphate in the cytosol. ATP:D-hexose 6-phosphotransferase (EC 2.7.1.1, 2.7.1.2), encoded by FZTC01000022_1_268.
- ITP + D-Hexose → IDP + D-Hexose 6-phosphate in the cytosol. ITP:D-hexose 6-phosphotransferase (EC 2.7.1.1, 2.7.1.2), encoded by FZTC01000022_1_268.
- dATP + D-Hexose → dADP + D-Hexose 6-phosphate in the cytosol. dATP:D-hexose 6-phosphotransferase (EC 2.7.1.1, 2.7.1.2), encoded by FZTC01000022_1_268.
- ATP + Sorbitol → H+ + ADP + Sorbitol 6-phosphate in the cytosol. ATP:D-hexose 6-phosphotransferase (EC 2.7.1.1, 2.7.1.2), encoded by FZTC01000022_1_268.
- ITP + Sorbitol → H+ + IDP + Sorbitol 6-phosphate in the cytosol. ITP:D-hexose 6-phosphotransferase (EC 2.7.1.1, 2.7.1.2), encoded by FZTC01000022_1_268.
- Sorbitol + dATP → H+ + dADP + Sorbitol 6-phosphate in the cytosol. dATP:D-hexose 6-phosphotransferase (EC 2.7.1.1, 2.7.1.2), encoded by FZTC01000022_1_268.
- alpha-D-Hexose 1-phosphate ⇌ alpha-D-Hexose 6-phosphate in the cytosol. alpha-D-Hexose 1-phosphate 1,6-phosphomutase (EC 5.4.2.2), encoded by FZTC01000015_1_635 or FZTC01000021_1_69.
- H2O + Amylotriose → D-Glucose + Maltose in the cytosol. Maltodextrin glucosidase (maltotriose) (EC 3.2.1.20), encoded by FZTC01000010_1_113 or FZTC01000015_1_175 or FZTC01000015_1_786.
- H2O + Maltose → 2 D-Glucose in the cytosol. maltose glucohydrolase (EC 3.2.1.20), encoded by FZTC01000010_1_113 or FZTC01000015_1_175 or FZTC01000015_1_786.
- Phosphate + Starch → Glucose-1-phosphate + Amylose in the cytosol. 1,4-alpha-D-Glucan:orthophosphate alpha-D-glucosyltransferase (EC 2.4.1.1), encoded by FZTC01000052_1_55 or FZTC01000052_1_61.
- Phosphate + branching glycogen ⇌ Glucose-1-phosphate + glycogen(n-1)branch in the cytosol. glycogen phosphorylase (EC 2.4.1.1), encoded by FZTC01000052_1_55 or FZTC01000052_1_61.
- Glucose-1-phosphate ⇌ beta-D-Glucose 6-phosphate in the cytosol. alpha-D-glucose 1,6-phosphomutase (EC 5.4.2.2), encoded by FZTC01000015_1_635 or FZTC01000021_1_69.
- 5 H2O + Dextrin → 6 D-Glucose in the cytosol. Maltodextrin glucosidase (dextrin) (EC 3.2.1.20), encoded by FZTC01000010_1_113 or FZTC01000015_1_175 or FZTC01000015_1_786.
- H2O + alpha-Maltose → 2 ALPHA-D-GLUCOSE in the cytosol. maltose glucohydrolase (EC 3.2.1.20), encoded by FZTC01000010_1_113 or FZTC01000015_1_175 or FZTC01000015_1_786.
- ITP + ALPHA-D-GLUCOSE → H+ + IDP + 6-O-phosphonato-alpha-D-glucopyranose in the cytosol. ITP:D-glucose 6-phosphotransferase (EC 2.7.1.1, 2.7.1.2), encoded by FZTC01000022_1_268.
- dATP + ALPHA-D-GLUCOSE → H+ + dADP + 6-O-phosphonato-alpha-D-glucopyranose in the cytosol. dATP:D-glucose 6-phosphotransferase (EC 2.7.1.1, 2.7.1.2), encoded by FZTC01000022_1_268.
- ATP + ALPHA-D-GLUCOSE → H+ + ADP + 6-O-phosphonato-alpha-D-glucopyranose in the cytosol. ATP:alpha-D-glucose 6-phosphotransferase (EC 2.7.1.1, 2.7.1.2), encoded by FZTC01000022_1_268.
- H2O + beta-Maltose → 2 ALPHA-D-GLUCOSE in the cytosol. maltose glucohydrolase (EC 3.2.1.20), encoded by FZTC01000010_1_113 or FZTC01000015_1_175 or FZTC01000015_1_786.
- H2O + Sucrose → beta-D-Glucose + D-Fructose in the cytosol. sucrose glucohydrolase (EC 3.2.1.20), encoded by FZTC01000010_1_113 or FZTC01000015_1_175 or FZTC01000015_1_786.
- beta-D-Glucose + ATP → H+ + ADP + beta-D-Glucose 6-phosphate in the cytosol. ATP:beta-D-glucose 6-phosphotransferase (EC 2.7.1.1, 2.7.1.2), encoded by FZTC01000022_1_268.
- beta-D-Glucose + ITP → H+ + IDP + beta-D-Glucose 6-phosphate in the cytosol. ITP:D-glucose 6-phosphotransferase (EC 2.7.1.1, 2.7.1.2), encoded by FZTC01000022_1_268.
- beta-D-Glucose + dATP → H+ + dADP + beta-D-Glucose 6-phosphate in the cytosol. dATP:D-glucose 6-phosphotransferase (EC 2.7.1.1, 2.7.1.2), encoded by FZTC01000022_1_268.
- H2O + Sucrose → D-Fructose + ALPHA-D-GLUCOSE in the cytosol. sucrose glucohydrolase (EC 3.2.1.20), encoded by FZTC01000010_1_113 or FZTC01000015_1_175 or FZTC01000015_1_786.
- Ribose 1-phosphate ⇌ alpha-D-Ribose 5-phosphate in the cytosol. D-Ribose 1,5-phosphomutase (EC 5.4.2.2), encoded by FZTC01000014_1_129 or FZTC01000015_1_635 or FZTC01000021_1_69.
- ATP + ALPHA-D-MANNOSE → H+ + ADP + D-mannose-6-phosphate in the cytosol. ATP:D-mannose 6-phosphotransferase (EC 2.7.1.1, 2.7.1.2), encoded by FZTC01000022_1_268.
- ATP + beta-D-Mannose → H+ + ADP + D-mannose-6-phosphate in the cytosol. ATP:D-mannose 6-phosphotransferase (EC 2.7.1.1, 2.7.1.2), encoded by FZTC01000022_1_268.
- ITP + ALPHA-D-MANNOSE → H+ + IDP + D-mannose-6-phosphate in the cytosol. ITP:D-mannose 6-phosphotransferase (EC 2.7.1.1, 2.7.1.2), encoded by FZTC01000022_1_268.
- ITP + beta-D-Mannose → H+ + IDP + D-mannose-6-phosphate in the cytosol. ITP:D-mannose 6-phosphotransferase (EC 2.7.1.1, 2.7.1.2), encoded by FZTC01000022_1_268.
- dATP + ALPHA-D-MANNOSE → H+ + D-mannose-6-phosphate + dADP in the cytosol. dATP:D-mannose 6-phosphotransferase (EC 2.7.1.1, 2.7.1.2), encoded by FZTC01000022_1_268.
- dATP + beta-D-Mannose → H+ + D-mannose-6-phosphate + dADP in the cytosol. dATP:D-mannose 6-phosphotransferase (EC 2.7.1.1, 2.7.1.2), encoded by FZTC01000022_1_268.
- ATP + beta-D-Glucosamine → H+ + ADP + D-Glucosamine phosphate in the cytosol. ATP:D-glucosamine 6-phosphotransferase (EC 2.7.1.1, 2.7.1.2), encoded by FZTC01000022_1_268.
- ITP + beta-D-Glucosamine → H+ + IDP + D-Glucosamine phosphate in the cytosol. ITP:D-glucosamine 6-phosphotransferase (EC 2.7.1.1, 2.7.1.2), encoded by FZTC01000022_1_268.
- dATP + beta-D-Glucosamine → H+ + D-Glucosamine phosphate + dADP in the cytosol. dATP:D-glucosamine 6-phosphotransferase (EC 2.7.1.1, 2.7.1.2), encoded by FZTC01000022_1_268.
- ATP + FRUCTOSE → H+ + ADP + 6-O-phosphonato-beta-D-fructofuranose in the cytosol. ATP:D-fructose 6-phosphotransferase (EC 2.7.1.1, 2.7.1.2), encoded by FZTC01000015_1_457 or FZTC01000019_1_396 or FZTC01000022_1_268 or FZTC01000053_1_97.
- Phosphate + Dextrin → Glucose-1-phosphate + Amylose in the cytosol. R06185 (EC 2.4.1.1), encoded by FZTC01000052_1_55 or FZTC01000052_1_61.
- 3 H2O + Maltodextrin → 4 D-Glucose in the cytosol. maltodextrin glucosidase (EC 3.2.1.20), encoded by FZTC01000010_1_113 or FZTC01000015_1_175 or FZTC01000015_1_786.

Genes: FZTC01000010_1_113, FZTC01000015_1_175, FZTC01000015_1_786, FZTC01000022_1_268, FZTC01000015_1_457, FZTC01000019_1_396, FZTC01000053_1_97, FZTC01000015_1_454, FZTC01000023_1_81, FZTC01000015_1_635, FZTC01000021_1_69, FZTC01000014_1_129, FZTC01000052_1_55, FZTC01000052_1_61, FZTC01000052_1_54

Subsystem: glycogen degradation I